A KEGG organism pathway
Organism: Sphingobium fuliginis ATCC 27551 (Prokaryotes > Bacteria > Alphaproteobacteria > Sphingobium)
Genes are placed on KEGG's reference pathway by orthology. The organism may not use every step.
Only part of this genome's gene assignments is listed here.

Reaction sequence 1 (genes listed for only part of it):
1. alpha-D-Glucose => alpha-D-Glucose 6-phosphate. ATP + alpha-D-Glucose <=> ADP + alpha-D-Glucose 6-phosphate (R01786, EC 2.7.1.2). Catalysed by glucokinase: glk (FIL70_09205).
2. alpha-D-Glucose 6-phosphate <=> D-Glucose 1-phosphate. Reaction R00959.
3. D-Glucose 1-phosphate <=> UDP-glucose. UTP + D-Glucose 1-phosphate <=> Diphosphate + UDP-glucose (R00289, EC 2.7.7.9). Catalysed by UTP--glucose-1-phosphate uridylyltransferase: FIL70_16820.

Reaction sequence 2 (genes listed for only part of it):
1. D-Fructose 6-phosphate => D-Glucosamine 6-phosphate. L-Glutamine + D-Fructose 6-phosphate <=> L-Glutamate + D-Glucosamine 6-phosphate (R00768, EC 2.6.1.16). Catalysed by glutamine---fructose-6-phosphate transaminase (isomerizing): glmS (FIL70_01430).
2. D-Glucosamine 6-phosphate <=> alpha-D-Glucosamine 1-phosphate. Reaction R02060.
3. alpha-D-Glucosamine 1-phosphate => N-Acetyl-alpha-D-glucosamine 1-phosphate. Acetyl-CoA + alpha-D-Glucosamine 1-phosphate <=> CoA + N-Acetyl-alpha-D-glucosamine 1-phosphate (R05332, EC 2.3.1.157). Catalysed by bifunctional UDP-N-acetylglucosamine pyrophosphorylase / glucosamine-1-phosphate N-acetyltransferase: glmU (FIL70_01420).
4. N-Acetyl-alpha-D-glucosamine 1-phosphate => UDP-N-acetyl-alpha-D-glucosamine. UTP + N-Acetyl-alpha-D-glucosamine 1-phosphate <=> Diphosphate + UDP-N-acetyl-alpha-D-glucosamine (R00416, EC 2.7.7.23). Catalysed by bifunctional UDP-N-acetylglucosamine pyrophosphorylase / glucosamine-1-phosphate N-acetyltransferase: glmU.
5. UDP-N-acetyl-alpha-D-glucosamine => UDP-N-acetyl-3-(1-carboxyvinyl)-D-glucosamine. Phosphoenolpyruvate + UDP-N-acetyl-alpha-D-glucosamine <=> UDP-N-acetyl-3-(1-carboxyvinyl)-D-glucosamine + Orthophosphate (R00660, EC 2.5.1.7). Catalysed by UDP-N-acetylglucosamine 1-carboxyvinyltransferase: murA (FIL70_18550).
6. UDP-N-acetyl-3-(1-carboxyvinyl)-D-glucosamine => UDP-N-acetylmuramate. UDP-N-acetylmuramate + NAD+ <=> UDP-N-acetyl-3-(1-carboxyvinyl)-D-glucosamine + NADH + H+ (R03191, EC 1.3.1.98). Catalysed by UDP-N-acetylmuramate dehydrogenase: murB (FIL70_12425). Alternatively: UDP-N-acetylmuramate + NADP+ <=> UDP-N-acetyl-3-(1-carboxyvinyl)-D-glucosamine + NADPH + H+ (R03192, EC 1.3.1.98). Catalysed by UDP-N-acetylmuramate dehydrogenase: murB.

Reaction sequence 3 (genes listed for only part of it):
1. 1,6-Anhydro-N-acetyl-beta-muramate => N-Acetylmuramic acid 6-phosphate. Reaction R12755.
2. N-Acetylmuramic acid 6-phosphate => N-Acetylmuramate. Reaction R11785.
3. N-Acetylmuramate => N-Acetylmuramic acid alpha-1-phosphate. N-Acetylmuramate + ATP <=> N-Acetylmuramic acid alpha-1-phosphate + ADP (R11024, EC 2.7.1.221). Catalysed by N-acetylmuramate 1-kinase: FIL70_07085.
4. N-Acetylmuramic acid alpha-1-phosphate => UDP-N-acetylmuramate. N-Acetylmuramic acid alpha-1-phosphate + UTP <=> UDP-N-acetylmuramate + Diphosphate (R11025, EC 2.7.7.99). Catalysed by N-acetyl-alpha-D-muramate 1-phosphate uridylyltransferase: FIL70_07090.

Further reactions:
* UDP-glucuronate <=> UDP-D-galacturonate (R01385, EC 5.1.3.6). Catalysed by UDP-glucuronate 4-epimerase: FIL70_17605.
* UDP-alpha-D-galactose <=> UDP-alpha-D-galactofuranose (R00505, EC 5.4.99.9). Catalysed by UDP-galactopyranose mutase: glf (FIL70_19790).
* N-Acetyl-D-glucosamine => N-Acetyl-alpha-D-glucosamine 1-phosphate. N-Acetyl-D-glucosamine + ATP <=> N-Acetyl-alpha-D-glucosamine 1-phosphate + ADP (R08968, EC 2.7.1.162, 2.7.1.-). Catalysed by N-acetylmuramate 1-kinase: FIL70_07085.
* Chitobiose => N-Acetyl-D-glucosamine. Chitobiose + H2O <=> 2 N-Acetyl-D-glucosamine (R00022, EC 3.2.1.52). Catalysed by beta-N-acetylhexosaminidase: nagZ (FIL70_12540).
* alpha-D-Glucose 6-phosphate <=> beta-D-Fructose 6-phosphate (R02740, EC 5.3.1.9). Catalysed by glucose-6-phosphate isomerase: FIL70_07800.
* alpha-D-Glucose 6-phosphate <=> D-Fructose 6-phosphate (R13199, EC 5.3.1.9). Catalysed by glucose-6-phosphate isomerase: FIL70_07800.
* D-Glucose 1-phosphate <=> ADP-glucose. ATP + D-Glucose 1-phosphate <=> Diphosphate + ADP-glucose (R00948, EC 2.7.7.27). Catalysed by glucose-1-phosphate adenylyltransferase: glgC (FIL70_05335).
* D-Glucose 1-phosphate <=> CDP-glucose. CTP + D-Glucose 1-phosphate <=> Diphosphate + CDP-glucose (R00956, EC 2.7.7.33). Catalysed by glucose-1-phosphate cytidylyltransferase: rfbF (FIL70_13460).
* D-Glucose 1-phosphate => dTDP-glucose. dTTP + D-Glucose 1-phosphate <=> Diphosphate + dTDP-glucose (R02328, EC 2.7.7.24). Catalysed by glucose-1-phosphate thymidylyltransferase: rfbA (FIL70_13345).
* UDP-L-arabinose <=> UDP-L-arabinofuranose (R09009, EC 5.4.99.9). Catalysed by UDP-galactopyranose mutase: glf.
* Arabinan => L-Arabinose. Arabinan + H2O <=> Arabinan + L-Arabinose (R01762, EC 3.2.1.55). Catalysed by alpha-L-arabinofuranosidase: FIL70_11355, FIL70_18400; arabinoxylan arabinofuranohydrolase: FIL70_18385.

The pathway described above: Amino sugar and nucleotide sugar metabolism - Sphingobium fuliginis ATCC 27551
KEGG pathway sufl00520
Class: Metabolism > Glycan biosynthesis and metabolism

Modules complete in this genome:
* UDP-Glc biosynthesis, Glc => UDP-Glc (M00549)
* UDP-GlcA/GalA biosynthesis, UDP-Glc => UDP-GlcA => UDP-GalA (M00999)
* UDP-Galf biosynthesis, UDP-Glc => UDP-Galf (M01004)
